TBepi2057Balanced (celawson87/reverseEcology): Purine conversions|pyrimidine conversions
Organism: an organism or community that the file does not name
9 reactions and 1 gene.

- ATP + dUDP <-> ADP + dUTP in the cytoplasm. ATP:nucleoside-diphosphate phosphatransferase (EC 2.7.4.6), encoded by kb|g.250088.CDS.505.
- ATP + UDP <-> ADP + UTP in the cytoplasm. ATP:nucleoside-diphosphate phosphatransferase (EC 2.7.4.6), encoded by kb|g.250088.CDS.505.
- ATP + dADP <-> ADP + dATP in the cytoplasm. ATP:nucleoside-diphosphate phosphatransferase (EC 2.7.4.6), encoded by kb|g.250088.CDS.505.
- ATP + CDP <-> ADP + CTP in the cytoplasm. ATP:nucleoside-diphosphate phosphatransferase (EC 2.7.4.6), encoded by kb|g.250088.CDS.505.
- ATP + dCDP <-> ADP + dCTP in the cytoplasm. ATP:nucleoside-diphosphate phosphatransferase (EC 2.7.4.6), encoded by kb|g.250088.CDS.505.
- ATP + IDP <-> ADP + ITP in the cytoplasm. ATP:nucleoside-diphosphate phosphatransferase (EC 2.7.4.6), encoded by kb|g.250088.CDS.505.
- ATP + dTDP <-> ADP + TTP in the cytoplasm. ATP:nucleoside-diphosphate phosphatransferase (EC 2.7.4.6), encoded by kb|g.250088.CDS.505.
- ATP + dGDP <-> ADP + dGTP in the cytoplasm. ATP:nucleoside-diphosphate phosphatransferase (EC 2.7.4.6), encoded by kb|g.250088.CDS.505.
- ATP + GDP <-> ADP + GTP in the cytoplasm. ATP:nucleoside-diphosphate phosphatransferase (EC 2.7.4.6), encoded by kb|g.250088.CDS.505.